Ethylbenzene degradation in Corynebacterium diphtheriae (strain HC03)
Subsystem of Path2Models BMID000000141358, a genome-scale metabolic model of Corynebacterium diphtheriae (strain HC03). It holds 1 reaction and 1 gene.
The model assigns no subsystems; reactions are grouped by the KEGG pathway of their KEGG reaction, so a group may be only a fragment of its pathway. Arrows are two-way because the pipeline did not curate directions.

- H(+) + NADH(2-) + ethylbenzene + dioxygen <-> cis-1,2-dihydro-3-ethylcatechol + NAD(+) in the intracellular. R05440 (EC 1.14.12.-), encoded by CDHC03_1953. KEGG R05440.